Biotin metabolism in Salmonella enterica subsp enterica serovar Newport str CVM 35188
Subsystem of AGORA2 Salmonella enterica subsp enterica serovar Newport str CVM 35188, a genome-scale metabolic model of Salmonella enterica subsp enterica serovar Newport str CVM 35188, version 2.01. It holds 19 reactions and 13 genes.

1. 8-amino-7-oxononanoate synthase (AOXSr), EC 2.3.1.47
   L-alanine + H+ + Pimeloyl-CoA ⇌ 8-Amino-7-oxononanoate + CO2 + CoA  (cytosol)

2. adenosylmethionine-8-amino-7-oxononanoate transaminase (AMAOTr), EC 2.6.1.62
   8-Amino-7-oxononanoate + S-Adenosyl-L-methionine ⇌ S-Adenosyl-4-methylthio-2-oxobutanoate + 7,8-Diaminononanoate  (cytosol)
   Genes: 789646.3.2222.peg

3. dethiobiotin synthase (DBTS), EC 6.3.3.3
   ATP + CO2 + 7,8-Diaminononanoate → ADP + Dethiobiotin + 3 H+ + phosphate  (cytosol)
   Genes: 789646.3.2218.peg or 789646.3.2665.peg

4. Biotin synthase (BTS4), EC 2.8.1.6
   S-Adenosyl-L-methionine + Dethiobiotin + Sulfur → Biotin + 5-Deoxyadenosine + H+ + L-methionine  (cytosol)
   Genes: 789646.3.2221.peg

5. Biotin-amide amidohydrolase (BAAH)
   Biotin amide + H2O ⇌ Biotin + Ammonium  (cytosol)
   Genes: SEEN188_RS32185 or WP_000800208.1

6. Biotin sulfoxide reductase (BSORx), EC 1.-.-.-
   d-biotin d-sulfoxide + H+ + NADH → Biotin + H2O + NAD+  (cytosol)
   Genes: WP_000148450.1 or SEEN188_RS44550

7. Biotin sulfoxide reductase (BSORy), EC 1.-.-.-
   d-biotin d-sulfoxide + H+ + NADPH → Biotin + H2O + NADP+  (cytosol)
   Genes: SEEN188_RS44550 or WP_000148450.1

8. biotin-carboxyl-carrier-protein:carbon-dioxide ligase (ADP-forming) (BTNCLi)
   Holocarboxylase (biotin covalent bound to Lys residue of apoC) + ATP + Bicarbonate → ADP + Carboxybiotin-carboxyl-carrier protein + H+ + phosphate  (cytosol)
   Genes: (unknown gene and SEEN188_RS34520 and SEEN188_RS34020 and SEEN188_RS34525) or WP_000815601.1

9. Biotinidase (Biotin) (BTND1), EC 3.5.1.12
   Biocytin + H2O → Biotin + L-lysine  (cytosol)
   Genes: WP_000800208.1 or SEEN188_RS32185

10. Malonyl-CoA methyltransferase BioC (MALCOAMT), EC 2.1.1.197
   S-Adenosyl-L-methionine + Malonyl-CoA → S-Adenosyl-L-homocysteine + Malonyl-CoA methyl ester  (cytosol)

11. Malonyl-CoA condensation catalyzed by FabH (MALCOACD)
   H+ + Malonyl-[acyl-carrier protein] + Malonyl-CoA methyl ester → 3-ketoglutaryl-ACP methyl ester + CO2 + CoA  (cytosol)

12. 3-ketoacyl-ACP-reductase (FabG) (3OAACPR1)
   3-ketoglutaryl-ACP methyl ester + H+ + NADPH → 3-hydroxyglutaryl-ACP methyl ester + NADP+  (cytosol)

13. 3-hydroxyacyl-ACP-dehydratase (FabZ) (3HACPR1)
   3-hydroxyglutaryl-ACP methyl ester → Enoylglutaryl-ACP methyl ester + H2O  (cytosol)

14. Enoyl-ACP-reductase (FabI) (EACPR1)
   Enoylglutaryl-ACP methyl ester + H+ + NADPH → Glutaryl-ACP methyl ester + NADP+  (cytosol)

15. Glutaryl-ACP condensation catalyzed by FabB or FabF (GACPCD)
   Glutaryl-ACP methyl ester + H+ + Malonyl-[acyl-carrier protein] → 3-ketopimeloyl-ACP methyl ester + acyl carrier protein + CO2  (cytosol)

16. 3-ketoacyl-ACP-reductase (FabG) (3OAACPR2)
   3-ketopimeloyl-ACP methyl ester + H+ + NADPH → 3-hydroxypimeloyl-ACP methyl ester + NADP+  (cytosol)

17. 3-hydroxyacyl-ACP-dehydratase (FabZ) (3HACPR2)
   3-hydroxypimeloyl-ACP methyl ester → Enoylpimeloyl-ACP methyl ester + H2O  (cytosol)

18. Enoyl-ACP-reductase (FabI) (EACPR2)
   Enoylpimeloyl-ACP methyl ester + H+ + NADPH → NADP+ + Pimeloyl-ACP methyl ester  (cytosol)

19. Cleavage of ester from pimeloyl-ACP methyl ester (BioH) (PMACPME), EC 3.1.1.85
   H2O + Pimeloyl-ACP methyl ester → H+ + methanol + Pimeloyl-ACP  (cytosol)
   Genes: 789646.3.2955_4.peg